One subsystem of ecoli_k12_genome (kshitijtandon/fisabio-gapseq-workshop), a genome-scale metabolic model of an organism or community that the file does not name: 12 reactions and 8 genes.

reaction | equation | compartment | EC | gene rule | PMID
pyruvate:NAD+ 2-oxidoreductase (CoA-acetylating) | Pyruvate + NAD + CoA -> CO2 + NADH + Acetyl-CoA | cytosol | 1.2.4.1 | NP_414656.1 or NP_414657.1 or NP_414658.1 or NP_414838.2 or NP_415255.1 | -
glycine synthase | NAD + Glycine + Tetrahydrofolate -> CO2 + NH3 + NADH + 5-10-Methylenetetrahydrofolate | cytosol | 1.4.4.2 | NP_417379.1 or NP_414658.1 or NP_414838.2 or NP_417381.1 | -
Dihydrolipoamide:NAD+ oxidoreductase | NAD + Dihydrolipoamide <-> H+ + NADH + Lipoamide | cytosol | 1.8.1.4, 1.6.4.3 | NP_414658.1 or NP_414838.2 | -
2-oxoadipate dehydrogenase complex | H+ + NAD + CoA + 2-Oxoadipate -> CO2 + NADH + Glutaryl-CoA | cytosol | 1.2.4.2 | NP_415254.1 or NP_414658.1 or NP_414838.2 or NP_415255.1 | -
2-methylpropanoyl-CoA:enzyme N6-(dihydrolipoyl)lysine S-(2-methylpropanoyl)transferase | Isobutyryl-CoA + Dihydrolipoamide <-> CoA + S-(2-Methylpropionyl)-dihydrolipoamide | cytosol | 2.3.1.168 | NP_415255.1 | -
branched chain alpha-keto acid dehydrogenase E2 subunit (din3) | Dihydrolipoamide + 2-Methylbutyryl-CoA <-> CoA + S-(2-Methylbutanoyl)-dihydrolipoamide | cytosol | 2.3.1.168 | NP_415255.1 | -
branched chain alpha-keto acid dehydrogenase E2 subunit (din3) | Isovaleryl-CoA + Dihydrolipoamide <-> CoA + S-(3-Methylbutanoyl)-dihydrolipoamide | cytosol | 2.3.1.168 | NP_415255.1 | -
(S)-2-methylbutanoyl-CoA:enzyme N6-(dihydrolipoyl)lysine S-(2-methylbutanoyl)transferase | Dihydrolipoamide + 2-Methylbutyryl-CoA <-> CoA + S-(2-Methylbutanoyl)-dihydrolipoamide-E | cytosol | 2.3.1.168 | NP_415255.1 | -
dihydrolipoylprotein:NAD+ oxidoreductase | NAD + Dihydrolipolprotein <-> H+ + NADH + Lipoylprotein | cytosol | 1.8.1.4, 1.6.4.3 | NP_414658.1 or NP_414838.2 | -
3-methylbutanoyl-CoA:enzyme N6-(dihydrolipoyl)lysine S-(3-methylbutanoyl)transferase | Isovaleryl-CoA + Dihydrolipoamide <-> CoA + S-(3-Methylbutanoyl)-dihydrolipoamide-E | cytosol | 2.3.1.168 | NP_415255.1 | -
2-Oxoglutarate dehydrogenase complex | NAD + 2-Oxoglutarate + CoA -> CO2 + NADH + Succinyl-CoA | cytosol | 1.2.4.2 | NP_415254.1 or NP_414658.1 or NP_414838.2 or NP_415255.1 | -
enzyme N6-(dihydrolipoyl)lysine:NAD+ oxidoreductase | NAD + Dihydrolipoamide-E <-> H+ + NADH + Enzyme N6-(lipoyl)lysine | cytosol | 1.8.1.4, 1.6.4.3 | NP_414658.1 or NP_414838.2 | -

Genes: NP_414656.1, NP_414657.1, NP_414658.1, NP_414838.2, NP_415255.1, NP_417379.1, NP_417381.1, NP_415254.1

Subsystem: 2-oxoisovalerate decarboxylation to isobutanoyl-CoA